AGORA2 Lactobacillus casei ATCC 334: Glycolysis/gluconeogenesis
Organism: Lactobacillus casei ATCC 334
30 reactions and 33 genes.
Reactions are grouped by the subsystem they have in other AGORA2 strains.

- Water + Salicin 6-phosphate → 2-(Hydroxymethyl)phenol + D-Glucose 6-phosphate in the cytoplasm. 6-phospho-beta-glucosidase (EC 3.2.1.86), encoded by 321967.8.peg.1747 or 321967.8.peg.459.
- D-Glucose 6-phosphate ⇌ beta-D-glucose 6-phosphate in the cytoplasm. alpha-D-Glucose 6-phosphate ketol-isomerase (EC 5.3.1.9), encoded by 321967.8.peg.1084.
- beta-D-glucose 6-phosphate ⇌ D-Fructose 6-phosphate in the cytoplasm. beta-D-Glucose 6-phosphate ketol-isomerase (EC 5.3.1.9), encoded by 321967.8.peg.1084.
- ATP + D-Fructose 6-phosphate → ADP + D-Fructose 1,6-bisphosphate + proton in the cytoplasm. Phosphofructokinase (EC 2.7.1.11), encoded by 321967.8.peg.1321.
- D-Fructose 1,6-bisphosphate ⇌ Dihydroxyacetone phosphate + Glyceraldehyde 3-phosphate in the cytoplasm. Fructose-Bisphosphate Aldolase (EC 4.1.2.13), encoded by 321967.8.peg.443.
- Dihydroxyacetone phosphate ⇌ Glyceraldehyde 3-phosphate in the cytoplasm. Triose-Phosphate Isomerase (EC 5.3.1.1), encoded by 321967.8.peg.2631 or 321967.8.peg.927.
- Glyceraldehyde 3-phosphate + Nicotinamide adenine dinucleotide + hydrogenphosphate ⇌ 3-Phospho-D-glyceroyl phosphate + proton + Nicotinamide adenine dinucleotide - reduced in the cytoplasm. Glyceraldehyde-3-Phosphate Dehydrogenase (EC 1.2.1.12, 1.2.1.59), encoded by 321967.8.peg.925.
- 3-Phospho-D-glycerate + ATP ⇌ 3-Phospho-D-glyceroyl phosphate + ADP in the cytoplasm. Phosphoglycerate Kinase (EC 2.7.2.3), encoded by 321967.8.peg.926.
- D-Fructose 1,6-bisphosphate + Water → D-Fructose 6-phosphate + hydrogenphosphate in the cytoplasm. Fructose-Bisphosphatase (EC 3.1.3.11), encoded by 321967.8.peg.1993.
- D-Glucose 6-phosphate ⇌ D-Fructose 6-phosphate in the cytoplasm. Glucose-6-Phosphate Isomerase (EC 5.3.1.9), encoded by 321967.8.peg.1084.
- beta D-Glucose 1-phosphate ⇌ beta-D-glucose 6-phosphate in the cytoplasm. phosphoglucomutase (EC 5.4.2.2), encoded by 321967.8.peg.942.
- D-Glucose 1-phosphate ⇌ D-Glucose 6-phosphate in the cytoplasm. Phosphoglucomutase (EC 5.4.2.2, 5.4.2.5, 5.4.2.8), no gene assigned.
- Water + Salicin 6-phosphate → 2-(Hydroxymethyl)phenol + beta-D-glucose 6-phosphate in the cytoplasm. Salicin 6 phosphate glucohydrolase (EC 3.2.1.86), encoded by 321967.8.peg.1747 or 321967.8.peg.459.
- Arbutin 6-phosphate + Water → D-Glucose 6-phosphate + Hydroquinone in the cytoplasm. Arbutin 6-phosphate glucohydrolase (EC 3.2.1.86), encoded by 321967.8.peg.1747 or 321967.8.peg.459.
- Arbutin 6-phosphate + Water → beta-D-glucose 6-phosphate + Hydroquinone in the cytoplasm. Arbutin 6-phosphate glucohydrolase (EC 3.2.1.86), encoded by 321967.8.peg.1747 or 321967.8.peg.459.
- Ethanol + Nicotinamide adenine dinucleotide ⇌ Acetaldehyde + proton + Nicotinamide adenine dinucleotide - reduced in the cytoplasm. alcohol dehydrogenase (ethanol) (EC 1.1.1.1, 1.1.1.71), encoded by 321967.8.peg.768.
- 6-Phospho-beta-D-glucosyl-(1,4)-D-glucose + Water → D-Glucose 6-phosphate + D-glucose in the cytoplasm. 6-phospho-beta-glucosidase (EC 3.2.1.86), encoded by 321967.8.peg.1747 or 321967.8.peg.459.
- beta D-glucose ⇌ D-glucose in the cytoplasm. aldose 1-epimerase (glucose), reversible (EC 5.1.3.3), encoded by 321967.8.peg.1758 or 321967.8.peg.662.
- ATP + D-glucose → ADP + D-Glucose 6-phosphate + proton in the cytoplasm. Hexokinase (D-Glucose:ATP) (EC 2.7.1.1, 2.7.1.2), encoded by 321967.11.peg.1640.
- D-Glycerate 2-phosphate ⇌ Water + Phosphoenolpyruvate in the cytoplasm. Enolase (EC 4.2.1.11), encoded by 321967.8.peg.928.
- ADP + proton + Phosphoenolpyruvate → ATP + Pyruvate in the cytoplasm. Pyruvate Kinase (EC 2.7.1.40), encoded by 321967.8.peg.1322.
- L-lactate + Nicotinamide adenine dinucleotide ⇌ proton + Nicotinamide adenine dinucleotide - reduced + Pyruvate in the cytoplasm. L-Lactate Dehydrogenase (EC 1.1.1.27), encoded by 321967.8.peg.1268 or 321967.8.peg.2474 or 321967.8.peg.2533 or 321967.8.peg.624.
- ATP + hydrogenphosphate + Pyruvate → AMP + proton + Phosphoenolpyruvate + Diphosphate in the cytoplasm. Pyruvate,phosphate dikinase. (EC 2.7.9.1), encoded by 321967.8.peg.2281.
- ATP + D-Fructose 1-phosphate → ADP + D-Fructose 1,6-bisphosphate + proton in the cytoplasm. fructose-1-phosphate kinase (EC 2.7.1.56), encoded by 321967.8.peg.1305 or 321967.11.peg.2598.
- ATP + D-Glucose 1-phosphate + proton → ADP alpha-D-glucoside(2-) + Diphosphate in the cytoplasm. glucose-1-phosphate adenylyltransferase (EC 2.7.7.27), encoded by 321967.8.peg.1986 and 321967.8.peg.1987.
- ATP + beta D-glucose → ADP + beta-D-glucose 6-phosphate + proton in the cytoplasm. ATPD-glucose 6-phosphotransferase (EC 2.7.1.1), encoded by 321967.8.peg.1626.
- S-Acetyldihydrolipoamide + Coenzyme A ⇌ Acetyl-CoA + dihydrolipoamide in the cytoplasm. pyruvate dehydrogenase (dihydrolipoamide) reversible (EC 2.3.1.12), encoded by 321967.8.peg.1265.
- dihydrolipoamide + Nicotinamide adenine dinucleotide → proton + lipoamide + Nicotinamide adenine dinucleotide - reduced in the cytoplasm. pyruvate dehydrogenase (dihydrolipoamide dehydrogenase) (EC 1.8.1.4), encoded by 321967.8.peg.1266 or 321967.8.peg.1405.
- ATP + D-Tagatose 6-phosphate → ADP + proton + D-Tagatose 1,6-biphosphate in the cytoplasm. Phosphofructokinase (EC 2.7.1.11), encoded by 321967.8.peg.1321 or 321967.8.peg.670.
- D-Glycerate 2-phosphate ⇌ 3-Phospho-D-glycerate in the cytoplasm. Phosphoglycerate Mutase (EC 5.4.2.1, 5.4.2.11, 5.4.2.12), encoded by 321967.8.peg.2080 or 321967.8.peg.2283.

Genes: 321967.8.peg.1747, 321967.8.peg.459, 321967.8.peg.768, 321967.8.peg.928, 321967.8.peg.443, 321967.8.peg.1993, 321967.8.peg.1305, 321967.11.peg.2598, 321967.8.peg.1084, 321967.8.peg.1758, 321967.8.peg.662, 321967.8.peg.925, 321967.8.peg.1986, 321967.8.peg.1987, 321967.11.peg.1640, 321967.8.peg.1626, 321967.8.peg.1268, 321967.8.peg.2474, 321967.8.peg.2533, 321967.8.peg.624, 321967.8.peg.1265, 321967.8.peg.1266, 321967.8.peg.1405, 321967.8.peg.1321, 321967.8.peg.670, 321967.8.peg.926, 321967.8.peg.2080, 321967.8.peg.2283, 321967.8.peg.942, 321967.8.peg.2281, 321967.8.peg.1322, 321967.8.peg.2631, 321967.8.peg.927